Purine metabolism - Pseudomonas sp. NBB
KEGG pathway psnd00230
Organism: Pseudomonas sp. NBB (Prokaryotes > Bacteria > other Gammaproteobacteria > Pseudomonas)
Genes are placed on KEGG's reference pathway by orthology. The organism may not use every step.
Only part of this genome's gene assignments is listed here.
Class: Metabolism > Nucleotide metabolism

## De novo purine biosynthesis, PRPP + glutamine => IMP (module M00048, complete in this genome)
(1) 5-Phospho-alpha-D-ribose 1-diphosphate + L-Glutamine => 5-Phosphoribosylamine. 5-Phosphoribosylamine + Diphosphate + L-Glutamate <=> L-Glutamine + 5-Phospho-alpha-D-ribose 1-diphosphate + H2O (R01072, EC 2.4.2.14). Catalysed by amidophosphoribosyltransferase: purF (NY023_08270).
(2) 5-Phosphoribosylamine => 5'-Phosphoribosylglycinamide. Reaction R04144.
(3) 5'-Phosphoribosylglycinamide => 5'-Phosphoribosyl-N-formylglycinamide. Reaction R04325 or R06974.
(4) 5'-Phosphoribosyl-N-formylglycinamide => 2-(Formamido)-N1-(5'-phosphoribosyl)acetamidine. ATP + 5'-Phosphoribosyl-N-formylglycinamide + L-Glutamine + H2O <=> ADP + Orthophosphate + 2-(Formamido)-N1-(5'-phosphoribosyl)acetamidine + L-Glutamate (R04463, EC 6.3.5.3). Catalysed by phosphoribosylformylglycinamidine synthase: purL (NY023_05560).
(5) 2-(Formamido)-N1-(5'-phosphoribosyl)acetamidine => Aminoimidazole ribotide. ATP + 2-(Formamido)-N1-(5'-phosphoribosyl)acetamidine <=> ADP + Orthophosphate + Aminoimidazole ribotide (R04208, EC 6.3.3.1). Catalysed by phosphoribosylformylglycinamidine cyclo-ligase: purM (NY023_06785).
(6) Aminoimidazole ribotide => 5-Carboxyamino-1-(5-phospho-D-ribosyl)imidazole. Reaction R07404.
(7) 5-Carboxyamino-1-(5-phospho-D-ribosyl)imidazole <=> 1-(5-Phospho-D-ribosyl)-5-amino-4-imidazolecarboxylate. Reaction R07405.
(8) 1-(5-Phospho-D-ribosyl)-5-amino-4-imidazolecarboxylate <=> 1-(5'-Phosphoribosyl)-5-amino-4-(N-succinocarboxamide)-imidazole. Reaction R04591.
(9) 1-(5'-Phosphoribosyl)-5-amino-4-(N-succinocarboxamide)-imidazole <=> 1-(5'-Phosphoribosyl)-5-amino-4-imidazolecarboxamide. 1-(5'-Phosphoribosyl)-5-amino-4-(N-succinocarboxamide)-imidazole <=> Fumarate + 1-(5'-Phosphoribosyl)-5-amino-4-imidazolecarboxamide (R04559, EC 4.3.2.2). Catalysed by adenylosuccinate lyase: purB (NY023_18025).
(10) 1-(5'-Phosphoribosyl)-5-amino-4-imidazolecarboxamide => 1-(5'-Phosphoribosyl)-5-formamido-4-imidazolecarboxamide. 10-Formyltetrahydrofolate + 1-(5'-Phosphoribosyl)-5-amino-4-imidazolecarboxamide <=> Tetrahydrofolate + 1-(5'-Phosphoribosyl)-5-formamido-4-imidazolecarboxamide (R04560, EC 2.1.2.3). Catalysed by phosphoribosylaminoimidazolecarboxamide formyltransferase / IMP cyclohydrolase: purH (NY023_24450).
(11) 1-(5'-Phosphoribosyl)-5-formamido-4-imidazolecarboxamide <=> IMP. IMP + H2O <=> 1-(5'-Phosphoribosyl)-5-formamido-4-imidazolecarboxamide (R01127, EC 3.5.4.10). Catalysed by phosphoribosylaminoimidazolecarboxamide formyltransferase / IMP cyclohydrolase: purH.

## Adenine ribonucleotide biosynthesis, IMP => ADP,ATP (module M00049, complete in this genome)
(1) IMP => N6-(1,2-Dicarboxyethyl)-AMP. Reaction R01135.
(2) N6-(1,2-Dicarboxyethyl)-AMP => AMP. N6-(1,2-Dicarboxyethyl)-AMP <=> Fumarate + AMP (R01083, EC 4.3.2.2). Catalysed by adenylosuccinate lyase: purB.
(3) AMP <=> ADP. Reaction R00127 or R00333.
(4) ADP <=> ATP. ATP + NDP <=> ADP + Nucleoside triphosphate (R00331, EC 2.7.4.6). Catalysed by nucleoside-diphosphate kinase: ndk (NY023_04700).

## Guanine ribonucleotide biosynthesis, IMP => GDP,GTP (module M00050, partly present)
(1) IMP => Xanthosine 5'-phosphate. Reaction R01130.
(2) Xanthosine 5'-phosphate => GMP. ATP + Xanthosine 5'-phosphate + Ammonia <=> AMP + Diphosphate + GMP (R01230, EC 6.3.5.2). Catalysed by GMP synthase (glutamine-hydrolysing): guaA (NY023_05420). Alternatively: ATP + Xanthosine 5'-phosphate + L-Glutamine + H2O <=> AMP + Diphosphate + GMP + L-Glutamate (R01231, EC 6.3.5.2). Catalysed by GMP synthase (glutamine-hydrolysing): guaA.
(3) GMP <=> GDP. Reaction R00332.
(4) GDP <=> GTP. ATP + GDP <=> ADP + GTP (R00330, EC 2.7.4.6). Catalysed by nucleoside-diphosphate kinase: ndk.

## Guanine ribonucleotide degradation, GMP => Urate (module M00959, partly present)
(1) GMP => Guanosine. GMP + H2O <=> Guanosine + Orthophosphate (R01227, EC 3.1.3.5, 3.1.3.-). Catalysed by 5'/3'-nucleotidase: surE (NY023_06235); GMP/IMP 5'-nucleotidase: yrfG (NY023_01245).
(2) Guanosine <=> Guanine. Reaction R02147.
(3) Guanine => Xanthine. Guanine + H2O <=> Xanthine + Ammonia (R01676, EC 3.5.4.3). Catalysed by guanine deaminase: guaD (NY023_19350).
(4) Xanthine => Urate. Reaction R02103 or R02107.

## Further reactions
- IMP => Inosine. IMP + H2O <=> Inosine + Orthophosphate (R01126, EC 3.1.3.5, 3.1.3.-). Catalysed by 5'/3'-nucleotidase: surE; GMP/IMP 5'-nucleotidase: yrfG.
- AMP => Adenosine. AMP + H2O <=> Adenosine + Orthophosphate (R00183, EC 3.1.3.5). Catalysed by 5'/3'-nucleotidase: surE.
- 5-Hydroxy-2-oxo-4-ureido-2,5-dihydro-1H-imidazole-5-carboxylate => (S)-Allantoin. 5-Hydroxy-2-oxo-4-ureido-2,5-dihydro-1H-imidazole-5-carboxylate <=> (S)-Allantoin + CO2 (R06604, EC 4.1.1.97). Catalysed by 2-oxo-4-hydroxy-4-carboxy-5-ureidoimidazoline decarboxylase: uraD (NY023_19385).
- (S)-Allantoin <=> Allantoate. (S)-Allantoin + H2O <=> Allantoate (R02425, EC 3.5.2.5). Catalysed by allantoinase: puuE (NY023_19380).
- 1-(5'-Phosphoribosyl)-5-amino-4-imidazolecarboxamide <=> 5-Amino-4-imidazolecarboxyamide. 1-(5'-Phosphoribosyl)-5-amino-4-imidazolecarboxamide + Diphosphate <=> 5-Amino-4-imidazolecarboxyamide + 5-Phospho-alpha-D-ribose 1-diphosphate (R04378, EC 2.4.2.7). Catalysed by adenine phosphoribosyltransferase: NY023_19185.
- AMP => Adenine. AMP + H2O <=> Adenine + D-Ribose 5-phosphate (R00182, EC 3.2.2.4). Catalysed by AMP nucleosidase: amn (NY023_24225).
- dADP <=> dATP. ATP + dADP <=> ADP + dATP (R01137, EC 2.7.4.6). Catalysed by nucleoside-diphosphate kinase: ndk.
- dAMP <=> Deoxyadenosine. dAMP + H2O <=> Deoxyadenosine + Orthophosphate (R02088, EC 3.1.3.5). Catalysed by 5'/3'-nucleotidase: surE.
- AMP <=> Adenine. AMP + Diphosphate <=> Adenine + 5-Phospho-alpha-D-ribose 1-diphosphate (R00190, EC 2.4.2.7). Catalysed by adenine phosphoribosyltransferase: NY023_19185.
- Xanthosine 5'-phosphate => Xanthosine. Xanthosine 5'-phosphate + H2O <=> Xanthosine + Orthophosphate (R02719, EC 3.1.3.5). Catalysed by 5'/3'-nucleotidase: surE.
- Urea => HCO3- + Ammonia. Urea + 2 H2O <=> HCO3- + 2 Ammonia (R13420, EC 3.5.1.5). Catalysed by urease subunit alpha: ureC (NY023_13205); urease subunit gamma: NY023_13195.
- ATP => AMP. ATP + H2O <=> AMP + Diphosphate (R00087, EC 3.6.1.9). Catalysed by nucleoside triphosphate diphosphatase: mazG (NY023_06760).
- 3',5'-Cyclic AMP => AMP. 3',5'-Cyclic AMP + H2O <=> AMP (R00191, EC 3.1.4.53). Catalysed by 3',5'-cyclic-AMP phosphodiesterase: cpdA (NY023_24945).
- dGDP <=> dGTP. ATP + dGDP <=> ADP + dGTP (R01857, EC 2.7.4.6). Catalysed by nucleoside-diphosphate kinase: ndk.
- dGMP <=> Deoxyguanosine. dGMP + H2O <=> Deoxyguanosine + Orthophosphate (R01968, EC 3.1.3.5). Catalysed by 5'/3'-nucleotidase: surE.
- N6-Succino-2-amino-2'-deoxyadenylate => dZMP. N6-Succino-2-amino-2'-deoxyadenylate <=> dZMP + Fumarate (R12851, EC 4.3.2.2). Catalysed by adenylosuccinate lyase: purB.
- dZDP => dZTP. dZDP + ATP <=> dZTP + ADP (R12853, EC 2.7.4.6). Catalysed by nucleoside-diphosphate kinase: ndk.
- GTP => GMP. GTP + H2O <=> GMP + Diphosphate (R00426, EC 3.6.1.9). Catalysed by nucleoside triphosphate diphosphatase: mazG.
- GTP => Guanosine 3'-diphosphate 5'-triphosphate. ATP + GTP <=> AMP + Guanosine 3'-diphosphate 5'-triphosphate (R00429, EC 2.7.6.5). Catalysed by GTP pyrophosphokinase: relA (NY023_06755); GTP diphosphokinase / guanosine-3',5'-bis(diphosphate) 3'-diphosphatase: spoT (NY023_26935).
- Guanosine 3',5'-bis(diphosphate) <=> GDP. Guanosine 3',5'-bis(diphosphate) + H2O <=> GDP + Diphosphate (R00336, EC 3.1.7.2). Catalysed by GTP diphosphokinase / guanosine-3',5'-bis(diphosphate) 3'-diphosphatase: spoT.
- IDP <=> ITP. ATP + IDP <=> ADP + ITP (R00722, EC 2.7.4.6). Catalysed by nucleoside-diphosphate kinase: ndk.
- ITP => IMP. ITP + H2O <=> IMP + Diphosphate (R00720, EC 3.6.1.66, 3.6.1.8). Catalysed by nucleoside triphosphate diphosphatase: mazG.
- ADP-ribose => D-Ribose 5-phosphate. ADP-ribose + H2O <=> AMP + D-Ribose 5-phosphate (R01054, EC 3.6.1.-). Catalysed by ADP compounds hydrolase: nudE (NY023_01250).
- alpha-D-Ribose 1-phosphate <=> D-Ribose 5-phosphate (R01057, EC 5.4.2.2). Catalysed by phosphoglucomutase: pgm (NY023_16085).
- dIDP <=> dITP. ATP + dIDP <=> ADP + dITP (R03530, EC 2.7.4.6). Catalysed by nucleoside-diphosphate kinase: ndk.
- 3'-AMP => Adenosine. 3'-AMP + H2O <=> Adenosine + Orthophosphate (R01562, EC 3.1.3.6). Catalysed by 5'/3'-nucleotidase: surE.
- Guanosine 3'-phosphate => Guanosine. Guanosine 3'-phosphate + H2O <=> Guanosine + Orthophosphate (R02148, EC 3.1.3.6). Catalysed by 5'/3'-nucleotidase: surE.
- Sulfate => Adenylyl sulfate. ATP + Sulfate <=> Diphosphate + Adenylyl sulfate (R00529, EC 2.7.7.4). Catalysed by bifunctional enzyme CysN/CysC: cysN (NY023_23015); sulfate adenylyltransferase subunit 2: cysD (NY023_23020).
- Adenylyl sulfate => 3'-Phosphoadenylyl sulfate. ATP + Adenylyl sulfate <=> ADP + 3'-Phosphoadenylyl sulfate (R00509, EC 2.7.1.25). Catalysed by bifunctional enzyme CysN/CysC: cysN.

## Modules complete in this genome
- De novo purine biosynthesis, PRPP + glutamine => IMP (M00048)
- Adenine ribonucleotide biosynthesis, IMP => ADP,ATP (M00049)
